D-Glutamine and D-glutamate metabolism in Lacticaseibacillus rhamnosus
Subsystem of Lactobacillus rhamnosus strain GR-1 (Tjmoutinho/Lactobacillus), a genome-scale metabolic model of Lacticaseibacillus rhamnosus. It holds 3 reactions and 3 genes.
The model file names no subsystems; reactions are grouped by the subsystem or pathway that their identifiers have in BiGG, VMH, KEGG or MetaCyc, so a group may be only a fragment of its pathway.

1. glutamate racemase, EC 5.1.1.3
   L-Glutamate ⇌ D-Glutamate  (cytosol)
   Genes: 47715_._331_._peg_._2859 or 47715_._331_._peg_._249

2. UDP-N-acetylmuramoyl-L-alanine:D-glutamate ligase(ADP-forming), EC 6.3.2.9
   ATP + D-Glutamate + UDP-N-acetylmuramoyl-L-alanine → ADP + Phosphate + H+ + UDP-N-acetylmuramoyl-L-alanyl-D-glutamate  (cytosol)
   Genes: 47715_._331_._peg_._2450

3. UDP-N-acetylmuramate:L-alanine ligase (ADP-forming), EC 6.3.2.8
   ATP + L-Alanine + UDP-MurNAc → ADP + Phosphate + H+ + UDP-N-acetylmuramoyl-L-alanine  (cytosol)

Genes: 47715_._331_._peg_._2450, 47715_._331_._peg_._2859, 47715_._331_._peg_._249